One subsystem of CAKI_1_Zielinski_2017_core (PhysiCelldFBA/dfba_sbml_models), a genome-scale metabolic model of Homo sapiens: 6 reactions and 7 genes.
The model file names no subsystems; reactions are grouped by the subsystem or pathway that their identifiers have in BiGG, VMH, KEGG or MetaCyc, so a group may be only a fragment of its pathway.

- L-2-Aminoadipate [cytosol] + 2-Oxoglutarate [mitochondrion] <-> 2-Oxoglutarate [cytosol] + L-2-Aminoadipate [mitochondrion]. L-2-aminoadipate shuttle (cytosol/mitochondria), encoded by SLC25A21.
- L-2-Aminoadipate + 2-Oxoglutarate -> 2-Oxoadipate + L-Glutamate in the cytosol. 2-aminoadipate transaminase, irreversible, encoded by AADAT or AADAT.
- 2-Oxoadipate + CoA + NAD+ -> CO2 + Glutaryl-CoA + NADH in the mitochondrion. 2-Oxoadipate:lipoamde 2-oxidoreductase(decarboxylating and acceptor-succinylating) (mitochondria) (EC 1.2.1.52, 1.2.4.2, 1.8.1.4), encoded by (DLD and PDHX and DLST and OGDH) or (DLD and PDHX and DLST and OGDH).
- 2-Oxoglutarate + H+ + L-Lysine + NADH -> H2O + NAD+ + L-Saccharopine in the mitochondrion. saccharopine dehydrogenase (NADP, L-lysine forming), mitochondrial (EC 1.5.1.8), encoded by AASS.
- H2O + NAD+ + L-Saccharopine -> L-2-Aminoadipate 6-semialdehyde + L-Glutamate + H+ + NADH in the mitochondrion. saccharopine dehydrogenase (NAD, L-glutamate forming), mitochondrial (EC 1.5.1.10, 1.5.1.9), encoded by AASS.
- L-2-Aminoadipate 6-semialdehyde + H2O + NAD+ -> L-2-Aminoadipate + 2 H+ + NADH in the mitochondrion. L-aminoadipate-semialdehyde dehydrogenase (NADH), mitochondrial (EC 1.2.1.31), no gene assigned.

Genes: SLC25A21, DLD, PDHX, DLST, OGDH, AADAT, AASS

Subsystem: Lysine metabolism